Peroxisome - Brucella melitensis ATCC 23457
KEGG pathway bmi04146
Organism: Brucella melitensis ATCC 23457 (Prokaryotes > Bacteria > Alphaproteobacteria > Brucella)
Derived from the reference map by orthology, which does not show that the pathway is active here.
Class: Cellular Processes > Transport and catabolism

Peroxisomes are essential organelles that play a key role in redox signalling and lipid homeostasis. They contribute to many crucial metabolic processes such as fatty acid oxidation, biosynthesis of ether lipids and free radical detoxification. The biogenesis of peroxisomes starts with the early peroxins PEX3, PEX16 and PEX19 and proceeds via several steps. The import of membrane proteins into peroxisomes needs PEX19 for recognition, targeting and insertion via docking at PEX3. Matrix proteins in the cytosol are recognized by peroxisomal targeting signals (PTS) and transported to the docking complex at the peroxisomal membrane. Peroxisomes' deficiencies lead to severe and often fatal inherited peroxisomal disorders (PD). PDs are usually classified in two groups. The first group is disorders of peroxisome biogenesis which include Zellweger syndrome, and the second group is single peroxisomal enzyme deficiencies.

Genes:
BMEA_A0324: AMP-dependent synthetase and ligase [K01897; EC 6.2.1.3]
BMEA_A0038: Peroxisomal NADH pyrophosphatase NUDT12 [K03426; EC 3.6.1.22]
BMEA_A1243: isocitrate dehydrogenase, NADP-dependent [K00031; EC 1.1.1.42]
BMEA_A0017: Hydroxymethylglutaryl-CoA lyase [K01640; EC 4.1.3.4]
BMEA_B0354: Catalase [K03781; EC 1.11.1.6]
BMEA_B0677: Superoxide dismutase, copper/zinc binding [K04565; EC 1.15.1.1]
BMEA_A0604: superoxide dismutase, Fe-Mn family protein [K04564; EC 1.15.1.1]
